2-Oxocarboxylic acid metabolism - Daphnia pulex (common water flea)
KEGG pathway dpx01210
Organism: Daphnia pulex (common water flea) (Eukaryotes > Animals > other Arthropods > Crustaceans)
Derived from the reference map by orthology, which does not show that the pathway is active here.
Class: Pathway map

2-Oxocarboxylic acids, also called 2-oxo acids and alpha-keto acids, are the most elementary set of metabolites that includes pyruvate (2-oxopropanoate), 2-oxobutanoate, oxaloacetate (2-oxosuccinate) and 2-oxoglutarate. This diagram illustrates the architecture of chain extension and modification reaction modules for 2-oxocarboxylic acids. The chain extension module RM001 is a tricarboxylic pathway where acetyl-CoA derived carbon is used to extend the chain length by one. The chain modification modules RM002 (including RM032) and RM033, together with a reductive amination step (RC00006 or RC00036), generate basic and branched-chain amino acids, respectively. The modification module RM030 is used in the biosynthesis of glucosinolates, a class of plant secondary metabolites, for conversion to oxime followed by addition of thio-glucose moiety. Furthermore, the chain extension from 2-oxoadipate to 2-oxosuberate is followed by coenzyme B biosynthesis in methonogenic archaea.

Citrate cycle, first carbon oxidation, oxaloacetate => 2-oxoglutarate (module M00010, complete in this genome):
1. Oxaloacetate + Acetyl-CoA => Citrate. Citrate + CoA <=> Acetyl-CoA + H2O + Oxaloacetate (R00351, EC 2.3.3.1). Catalysed by citrate synthase: DAPPUDRAFT_299958.
2. Citrate => Isocitrate. Citrate <=> cis-Aconitate + H2O (R01325, EC 4.2.1.3). Catalysed by aconitate hydratase: ACO1 (DAPPUDRAFT_219334), ACN2 (DAPPUDRAFT_306094). Then: Isocitrate <=> cis-Aconitate + H2O (R01900, EC 4.2.1.3). Catalysed by aconitate hydratase: ACO1, ACN2. Alternatively: Citrate <=> Isocitrate (R01324, EC 4.2.1.3). Catalysed by aconitate hydratase: ACO1, ACN2.
3. Isocitrate => 2-Oxoglutarate. Isocitrate + NADP+ <=> Oxalosuccinate + NADPH + H+ (R01899, EC 1.1.1.42). Catalysed by isocitrate dehydrogenase: DAPPUDRAFT_299809, DAPPUDRAFT_301820. Then: Oxalosuccinate <=> 2-Oxoglutarate + CO2 (R00268, EC 1.1.1.42). Catalysed by isocitrate dehydrogenase: DAPPUDRAFT_299809, DAPPUDRAFT_301820. Alternatively: Isocitrate + NADP+ <=> 2-Oxoglutarate + CO2 + NADPH + H+ (R00267, EC 1.1.1.42). Catalysed by isocitrate dehydrogenase: DAPPUDRAFT_299809, DAPPUDRAFT_301820. Alternatively: Isocitrate + NAD+ <=> 2-Oxoglutarate + CO2 + NADH + H+ (R00709, EC 1.1.1.41). Catalysed by isocitrate dehydrogenase (NAD+): DAPPUDRAFT_222251, DAPPUDRAFT_231247, DAPPUDRAFT_303613.

Further reactions:
* 3-Methyl-2-oxobutanoic acid <=> L-Valine. L-Valine + 2-Oxoglutarate <=> 3-Methyl-2-oxobutanoic acid + L-Glutamate (R01214, EC 2.6.1.42). Catalysed by branched-chain amino acid aminotransferase: DAPPUDRAFT_300660.
* (S)-3-Methyl-2-oxopentanoic acid <=> L-Isoleucine. L-Isoleucine + 2-Oxoglutarate <=> (S)-3-Methyl-2-oxopentanoic acid + L-Glutamate (R02199, EC 2.6.1.42). Catalysed by branched-chain amino acid aminotransferase: DAPPUDRAFT_300660.
* N-Acetylornithine => L-Ornithine. N-Acetylornithine + H2O <=> Acetate + L-Ornithine (R00669, EC 3.5.1.14). Catalysed by aminoacylase: DAPPUDRAFT_48442.
* 2-Oxoglutarate <=> L-Glutamate. L-Alanine + 2-Oxoglutarate <=> Pyruvate + L-Glutamate (R00258, EC 2.6.1.2). Catalysed by alanine transaminase: DAPPUDRAFT_309150.
* Links 2-Oxoglutarate + L-Phenylalanine and L-Glutamate + Phenylpyruvate. L-Phenylalanine + 2-Oxoglutarate <=> Phenylpyruvate + L-Glutamate (R00694, EC 2.6.1.1). Catalysed by aspartate aminotransferase, cytoplasmic: DAPPUDRAFT_308666; aspartate aminotransferase, mitochondrial: DAPPUDRAFT_114061.
* Links 2-Oxoglutarate + L-Tyrosine and L-Glutamate + 3-(4-Hydroxyphenyl)pyruvate. L-Tyrosine + 2-Oxoglutarate <=> 3-(4-Hydroxyphenyl)pyruvate + L-Glutamate (R00734, EC 2.6.1.1). Catalysed by aspartate aminotransferase, cytoplasmic: DAPPUDRAFT_308666; aspartate aminotransferase, mitochondrial: DAPPUDRAFT_114061.
* 2-Oxoglutarate => Succinyl-CoA. 2-Oxoglutarate + CoA + NAD+ <=> Succinyl-CoA + CO2 + NADH + H+ (R08549, EC 1.2.1.105). Catalysed by 2-oxoglutarate dehydrogenase E1 component: DAPPUDRAFT_197428; dihydrolipoyl dehydrogenase: DAPPUDRAFT_197043; 2-oxoglutarate dehydrogenase E2 component (dihydrolipoamide succinyltransferase): DAPPUDRAFT_306760.
* 2-Oxoadipate => Glutaryl-CoA. 2-Oxoadipate + CoA + NAD+ <=> Glutaryl-CoA + CO2 + NADH + H+ (R01933, EC 1.2.1.-). Catalysed by dihydrolipoyl dehydrogenase: DAPPUDRAFT_197043; 2-oxoglutarate dehydrogenase E2 component (dihydrolipoamide succinyltransferase): DAPPUDRAFT_306760; 2-oxoadipate dehydrogenase E1 component: DAPPUDRAFT_311540.
* 2-Oxoadipate <=> L-2-Aminoadipate. L-2-Aminoadipate + 2-Oxoglutarate <=> 2-Oxoadipate + L-Glutamate (R01939, EC 2.6.1.39). Catalysed by kynurenine/2-aminoadipate aminotransferase: DAPPUDRAFT_299942.
* Pyruvate => Acetyl-CoA. Pyruvate + CoA + NAD+ <=> Acetyl-CoA + CO2 + NADH + H+ (R00209, EC 1.2.1.104). Catalysed by pyruvate dehydrogenase E1 component subunit alpha: DAPPUDRAFT_304437; pyruvate dehydrogenase E1 component subunit beta: DAPPUDRAFT_327265; dihydrolipoyl dehydrogenase: DAPPUDRAFT_197043; pyruvate dehydrogenase E2 component (dihydrolipoyllysine-residue acetyltransferase): DAPPUDRAFT_188759.
* 3-Methyl-2-oxobutanoic acid => 2-Methylpropanoyl-CoA. 3-Methyl-2-oxobutanoic acid + CoA + NAD+ <=> 2-Methylpropanoyl-CoA + CO2 + NADH + H+ (R01210, EC 1.2.1.25). Catalysed by 2-oxoisovalerate dehydrogenase E1 component subunit alpha: DAPPUDRAFT_301077; 2-oxoisovalerate dehydrogenase E1 component subunit beta: DAPPUDRAFT_300984; dihydrolipoyl dehydrogenase: DAPPUDRAFT_197043; 2-oxoisovalerate dehydrogenase E2 component (dihydrolipoyl transacylase): DAPPUDRAFT_192475.
* 2-Oxobutanoate <=> (S)-2-Aminobutanoate. (S)-2-Aminobutanoate + 2-Oxoglutarate <=> 2-Oxobutanoate + L-Glutamate (R10991, EC 2.6.1.42). Catalysed by branched-chain amino acid aminotransferase: DAPPUDRAFT_300660.
* 2-Oxobutanoate <=> (S)-2-Aminobutanoate. L-Alanine + 2-Oxobutanoate <=> Pyruvate + (S)-2-Aminobutanoate (R10992, EC 2.6.1.44). Catalysed by alanine-glyoxylate transaminase / (R)-3-amino-2-methylpropionate-pyruvate transaminase: DAPPUDRAFT_128102.
* (S)-3-Methyl-2-oxopentanoic acid => (S)-2-Methylbutanoyl-CoA. (S)-3-Methyl-2-oxopentanoic acid + CoA + NAD+ <=> (S)-2-Methylbutanoyl-CoA + CO2 + NADH + H+ (R03171, EC 1.2.1.25). Catalysed by 2-oxoisovalerate dehydrogenase E1 component subunit alpha: DAPPUDRAFT_301077; 2-oxoisovalerate dehydrogenase E1 component subunit beta: DAPPUDRAFT_300984; dihydrolipoyl dehydrogenase: DAPPUDRAFT_197043; 2-oxoisovalerate dehydrogenase E2 component (dihydrolipoyl transacylase): DAPPUDRAFT_192475.
* Oxaloacetate <=> L-Aspartate. L-Aspartate + 2-Oxoglutarate <=> Oxaloacetate + L-Glutamate (R00355, EC 2.6.1.1). Catalysed by aspartate aminotransferase, cytoplasmic: DAPPUDRAFT_308666; aspartate aminotransferase, mitochondrial: DAPPUDRAFT_114061.
* 4-Methyl-2-oxopentanoate <=> L-Leucine. L-Leucine + 2-Oxoglutarate <=> 4-Methyl-2-oxopentanoate + L-Glutamate (R01090, EC 2.6.1.42). Catalysed by branched-chain amino acid aminotransferase: DAPPUDRAFT_300660.
* 4-Methyl-2-oxopentanoate => 3-Methylbutanoyl-CoA. 4-Methyl-2-oxopentanoate + CoA + NAD+ <=> 3-Methylbutanoyl-CoA + CO2 + NADH + H+ (R01651, EC 1.2.1.25). Catalysed by 2-oxoisovalerate dehydrogenase E1 component subunit alpha: DAPPUDRAFT_301077; 2-oxoisovalerate dehydrogenase E1 component subunit beta: DAPPUDRAFT_300984; dihydrolipoyl dehydrogenase: DAPPUDRAFT_197043; 2-oxoisovalerate dehydrogenase E2 component (dihydrolipoyl transacylase): DAPPUDRAFT_192475.
* L-Alanine <=> Pyruvate. L-Alanine + Glyoxylate <=> Pyruvate + Glycine (R00369, EC 2.6.1.44). Catalysed by alanine-glyoxylate transaminase / (R)-3-amino-2-methylpropionate-pyruvate transaminase: DAPPUDRAFT_128102; alanine-glyoxylate transaminase / serine-glyoxylate transaminase / serine-pyruvate transaminase: DAPPUDRAFT_301497, DAPPUDRAFT_303807.
* Links 2-Oxo-5-methylthiopentanoic acid and Homomethionine. 2-Oxo-5-methylthiopentanoic acid + L-Amino acid <=> Homomethionine + 2-Oxo acid (R08622, EC 2.6.1.-). Catalysed by branched-chain amino acid aminotransferase: DAPPUDRAFT_300660.
* Links 2-Oxo-6-methylthiohexanoic acid and Dihomomethionine. 2-Oxo-6-methylthiohexanoic acid + L-Amino acid <=> Dihomomethionine + 2-Oxo acid (R08626, EC 2.6.1.-). Catalysed by branched-chain amino acid aminotransferase: DAPPUDRAFT_300660.

Modules complete in this genome:
* Lysine degradation, lysine => saccharopine => acetoacetyl-CoA (M00032)
* Citrate cycle, first carbon oxidation, oxaloacetate => 2-oxoglutarate (M00010)
* Citrate cycle, second carbon oxidation, 2-oxoglutarate => oxaloacetate (M00011)
* Pyruvate oxidation, pyruvate => acetyl-CoA (M00307)

Related pathways:
* Citrate cycle (TCA cycle); Arginine biosynthesis; Alanine, aspartate and glutamate metabolism; Glycine, serine and threonine metabolism; Cysteine and methionine metabolism; Valine, leucine and isoleucine biosynthesis; Lysine biosynthesis; Lysine degradation; Pyruvate metabolism; Propanoate metabolism
